Reactions with no subsystem in Lactiplantibacillus plantarum (part 1 of 2)
Subsystem of Lactobacillus plantarum strain FlyG20.1.4 (Tjmoutinho/Lactobacillus), a genome-scale metabolic model of Lactiplantibacillus plantarum. It holds 289 reactions and 254 genes.

reaction | equation | compartment | EC | gene rule | PMID
rxn00390_c: N-Acyl-L-aspartate amidohydrolase | H2O + N-Acyl-L-aspartate <-> L-Aspartate + Carboxylic acid | cytosol | 3.5.1.15 | 1590_._608_._peg_._1834 | -
rxn12637_c: aminopeptidase | H2O + gly-asp-L <-> Glycine + L-Aspartate | cytosol | 3.4.13.18 | 1590_._608_._peg_._2043 or 1590_._608_._peg_._444 | -
rxn12846_c: Gly-Phe aminopeptidase | H2O + Gly-Phe <-> Glycine + L-Phenylalanine | cytosol | 3.4.11.2 | 1590_._608_._peg_._2043 or 1590_._608_._peg_._444 | -
rxn12641_c: aminopeptidase | H2O + L-alanylglycine <-> Glycine + L-Alanine | cytosol | 3.4.13.18 | 1590_._608_._peg_._2043 or 1590_._608_._peg_._444 | -
rxn12847_c: Gly-Try aminopeptidase | H2O + Gly-Tyr <-> Glycine + L-Tyrosine | cytosol | 3.4.11.2 | 1590_._608_._peg_._2043 or 1590_._608_._peg_._444 | -
rxn12646_c: aminopeptidase | H2O + Gly-Gln <-> Glycine + L-Glutamine | cytosol | 3.4.13.18 | 1590_._608_._peg_._2043 or 1590_._608_._peg_._444 | -
rxn12844_c: Gly-Cys aminopeptidase | H2O + Gly-Cys <-> Glycine + L-Cysteine | cytosol | 3.4.11.2 | 1590_._608_._peg_._2043 or 1590_._608_._peg_._444 | -
rxn12634_c: methionyl aminopeptidase | H2O + gly-glu-L <-> L-Glutamate + Glycine | cytosol | - | 1590_._608_._peg_._2043 or 1590_._608_._peg_._444 | -
rxn01210_c: 10-Formyltetrahydrofolate:L-glutamate ligase (ADP-forming) | ATP + L-Glutamate + 10-Formyltetrahydrofolate -> ADP + Phosphate + H+ + 10-Formyl-THF-L-glutamate | cytosol | 6.3.2.12, 6.3.2.17 | (1590_._608_._peg_._2449 or 1590_._608_._peg_._2717 or 1590_._608_._peg_._2718) and (1590_._608_._peg_._2449 or 1590_._608_._peg_._2717 or 1590_._608_._peg_._2718) | -
rxn12640_c: methionyl aminopeptidase | H2O + ala-L-glu-L <-> L-Glutamate + L-Alanine | cytosol | - | 1590_._608_._peg_._2043 or 1590_._608_._peg_._444 | -
rxn02339_c: 4-Hydroxy-L-glutamate:2-oxoglutarate aminotransferase | 2-Oxoglutarate + 4-Hydroxy-L-glutamate <-> L-Glutamate + 4-Hydroxy-2-oxoglutarate | cytosol | 2.6.1.23 | 1590_._608_._peg_._1557 or 1590_._608_._peg_._308 or 1590_._608_._peg_._3089 or 1590_._608_._peg_._3090 or 1590_._608_._peg_._572 or 1590_._608_._peg_._574 or 1590_._608_._peg_._883 | -
rxn00181_c: ATP:L-glutamate 1-phosphotransferase | ATP + L-Glutamate + H+ <-> ADP + L-Glutamyl 1-phosphate | cytosol | 2.7.2.13 | 1590_._608_._peg_._1478 | -
bio1: GramPositiveBiomass auto biomass | 41.2914 ATP + 0.00793966 NAD + 0.00793966 NADP + 0.00793966 CoA + 0.00793966 FAD + 0.00793966 Pyridoxal phosphate + 0.00793966 S-Adenosyl-L-methionine + 0.261005 L-Glutamate + 0.00793966 Heme + 0.00793966 Mn2+ + 0.409331 Glycine + 0.00793966 Zn2+ + 0.267561 L-Alanine + 0.0424026 GTP + 0.323695 L-Lysine + 0.148326 L-Aspartate + 0.00793966 GSH + 0.00793966 Sulfate + 0.193398 L-Arginine + 0.0261242 CTP + 0.261005 L-Glutamine + 0.216753 L-Serine + 0.00793966 TPP + 0.00793966 Cu2+ + 0.113498 L-Methionine + 0.0282247 UTP + 0.00793966 Ca2+ + 0.0544956 L-Tryptophan + 0.176189 L-Phenylalanine + 41.257 H+ + 0.11104 L-Tyrosine + 0.056954 L-Cysteine + 0.00793966 Tetrahydrofolate + 0.00793966 Cl- + 0.34746 L-Leucine + 0.0149236 dATP + 0.00793966 Putrescine + 0.0819482 L-Histidine + 0.161028 L-Proline + 0.148326 L-Asparagine + 0.00793966 Co2+ + 0.307716 L-Valine + 0.186842 L-Threonine + 0.00793966 Calomide + 0.00793966 10-Formyltetrahydrofolate + 0.00793966 K+ + 0.00793966 Riboflavin + 0.0119513 dGTP + 0.00793966 Mg + 0.00793966 Spermidine + 0.270429 L-Isoleucine + 0.00793966 5-Methyltetrahydrofolate + 0.0119513 dCTP + 0.0149236 TTP + 0.00793966 Siroheme + 0.00180606 Bactoprenyl diphosphate + 0.00793966 Fe2+ + 0.00793966 fe3 + 0.00180606 tcam + 0.00793966 ACP + 0.00793966 2-Demethylmenaquinone 8 + 0.00793966 Menaquinone 8 + 0.00858713 phosphatidylethanolamine dioctadecanoyl + 0.00858713 Phosphatidylglycerol dioctadecanoyl + 0.00793966 Ubiquinone-8 + 0.00180606 Peptidoglycan polymer (n subunits) + 0.00180606 glycerol teichoic acid (n=45), linked, unsubstituted + 0.00180606 glycerol teichoic acid (n=45), linked, D-ala substituted + 0.00180606 glycerol teichoic acid (n=45), linked, glucose substituted + 0.00858713 Diisoheptadecanoylphosphatidylethanolamine + 0.00858713 Dianteisoheptadecanoylphosphatidylethanolamine + 0.00858713 Diisoheptadecanoylphosphatidylglycerol + 0.00858713 Dianteisoheptadecanoylphosphatidylglycerol + 0.00180606 Stearoyllipoteichoic acid (n=24), linked, unsubstituted + 0.00180606 Isoheptadecanoyllipoteichoic acid (n=24), linked, unsubstituted + 0.00180606 Anteisoheptadecanoyllipoteichoic acid (n=24), linked, unsubstituted + 0.00180606 Stearoyllipoteichoic acid (n=24), linked, glucose substituted + 0.00180606 Isoheptadecanoyllipoteichoic acid (n=24), linked, glucose substituted + 0.00180606 Anteisoheptadecanoyllipoteichoic acid (n=24), linked, glucose substituted + 0.00180606 Stearoyllipoteichoic acid (n=24), linked, N-acetyl-D-glucosamine + 0.00180606 Isoheptadecanoyllipoteichoic acid (n=24), linked, N-acetyl-D-glucosamine + 0.00180606 Anteisoheptadecanoyllipoteichoic acid (n=24), linked, N-acetyl-D-glucosamine + 0.00180606 Stearoyllipoteichoic acid (n=24), linked, D-alanine substituted + 0.00180606 Isoheptadecanoyllipoteichoic acid (n=24), linked, D-alanine substituted + 0.00180606 Anteisoheptadecanoyllipoteichoic acid (n=24), linked, D-alanine substituted + 0.00858713 Stearoylcardiolipin (B. subtilis) + 0.00858713 Isoheptadecanoylcardiolipin (B. subtilis) + 0.00858713 Anteisoheptadecanoylcardiolipin (B. subtilis) + Protein biosynthesis + DNA replication + RNA transcription -> 45.354 H2O + 41.257 ADP + 41.2491 Phosphate + 0.184896 PPi + 0.00793966 Dimethylbenzimidazole + 0.00793966 Cobinamide + Biomass + 0.00793966 apo-ACP + 0.00722423 Peptidoglycan polymer (n-1 subunits) | cytosol | - | - | -
rxn10195_c: Teichoic acid (glucose substituted) export | Prenol-45n teichoic acid-glucose substituted + Peptidoglycan polymer (n-1 subunits) <-> H+ + Undecaprenylphosphate + glycerol teichoic acid (n=45), linked, glucose substituted | cytosol | 3.6.3.40 | 1590_._608_._peg_._1953 and 1590_._608_._peg_._1954 | -
rxn10194_c: Teichoic acid (unsubstituted) export | Prenol-45n teichoic acid + Peptidoglycan polymer (n-1 subunits) <-> H+ + Undecaprenylphosphate + glycerol teichoic acid (n=45), linked, unsubstituted | cytosol | 3.6.3.40 | 1590_._608_._peg_._1953 and 1590_._608_._peg_._1954 | -
rxn10196_c: Teichoic acid (D-alanine substituted) export | Prenol-45n teichoic acid-alanine substituted + Peptidoglycan polymer (n-1 subunits) <-> H+ + Undecaprenylphosphate + glycerol teichoic acid (n=45), linked, D-ala substituted | cytosol | 3.6.3.40 | 1590_._608_._peg_._1953 and 1590_._608_._peg_._1954 | -
rxn10199_c: Peptidoglycan subunit synthesis | Undecaprenyl-diphospho-N-acetylmuramoyl--N-acetylglucosamine-L-ala-D-glu-meso-2-6-diaminopimeloyl-D-ala-D-ala + Peptidoglycan polymer (n-1 subunits) <-> Bactoprenyl diphosphate + Peptidoglycan polymer (n subunits) | cytosol | - | 1590_._608_._peg_._297 or 1590_._608_._peg_._577 | -
rxn12644_c: methionyl aminopeptidase | H2O + ala-L-Thr-L <-> L-Alanine + L-Threonine | cytosol | - | 1590_._608_._peg_._2043 or 1590_._608_._peg_._444 | -
rxn12639_c: aminopeptidase | H2O + Ala-Gln <-> L-Alanine + L-Glutamine | cytosol | 3.4.13.18 | 1590_._608_._peg_._2043 or 1590_._608_._peg_._444 | -
rxn12633_c: aminopeptidase | H2O + ala-L-asp-L <-> L-Alanine + L-Aspartate | cytosol | 3.4.13.18 | 1590_._608_._peg_._2043 or 1590_._608_._peg_._444 | -
rxn12642_c: aminopeptidase | H2O + Ala-His <-> L-Alanine + L-Histidine | cytosol | 3.4.13.18 | 1590_._608_._peg_._2043 or 1590_._608_._peg_._444 | -
rxn12636_c: methionyl aminopeptidase | H2O + H+ + met-L-ala-L <-> L-Alanine + L-Methionine | cytosol | - | 1590_._608_._peg_._2043 or 1590_._608_._peg_._444 | -
rxn12635_c: aminopeptidase | H2O + Gly-Met <-> Glycine + L-Methionine | cytosol | 3.4.13.18 | 1590_._608_._peg_._2043 or 1590_._608_._peg_._444 | -
rxn12845_c: Gly-Leu aminopeptidase | H2O + Gly-Leu <-> Glycine + L-Leucine | cytosol | 3.4.11.2 | 1590_._608_._peg_._2043 or 1590_._608_._peg_._444 | -
rxn03094_c: Glycodeoxycholate amidohydrolase | H2O + Glycodeoxycholate <-> Glycine + Deoxycholate | cytosol | 3.5.1.24 | 1590_._608_._peg_._72 | -
rxn12645_c: methionyl aminopeptidase | H2O + gly-asn-L <-> Glycine + L-Asparagine | cytosol | - | 1590_._608_._peg_._2043 or 1590_._608_._peg_._444 | -
rxn03095_c: Taurodeoxycholate amidohydrolase | H2O + Taurodeoxycholate <-> Taurine + Deoxycholate | cytosol | 3.5.1.24 | 1590_._608_._peg_._72 | -
rxn00859_c: L-Histidinol:NAD+ oxidoreductase | H2O + 2 NAD + L-Histidinol <-> 2 NADH + 3 H+ + L-Histidine | cytosol | 1.1.1.23 | 1590_._608_._peg_._3228 | -
rxn09310_c: thiazole phosphate synthesis | ATP + L-Tyrosine + L-Cysteine + 1-deoxy-D-xylulose5-phosphate -> H2O + CO2 + PPi + AMP + L-Alanine + 2 H+ + 4-Methyl-5--2-phosphoethyl-thiazole + 4-Hydroxy-benzylalcohol | cytosol | - | 1590_._608_._peg_._1200 | -
rxn01816_c: O-Succinyl-L-homoserine succinate-lyase (adding cysteine) | Succinate + H+ + Cystathionine <-> L-Cysteine + O-Succinyl-L-homoserine | cytosol | 2.5.1.48 | 1590_._608_._peg_._3050 | -
rxn06062_c: O-Acylcarnitine acylhydrolase | H2O + O-Acylcarnitine <-> Carboxylic acid + H+ + Carnitine | cytosol | 3.1.1.28 | 1590_._608_._peg_._1233 | -
rxn07056_c: rxn07056 | H2O + Amide <-> NH3 + Carboxylic acid | cytosol | 3.5.1.1, 3.5.1.12, 3.5.1.19 | 1590_._608_._peg_._2485 or 1590_._608_._peg_._2634 or 1590_._608_._peg_._3026 or 1590_._608_._peg_._3216 | -
rxn10298_c: palmitoyl-lipoteichoic acid synthesis (n=24), linked, glucose substituted | 24 UDP-glucose + Palmitoyllipoteichoic acid (n=24), linked, unsubstituted <-> 24 UDP + Palmitoyllipoteichoic acid (n=24), linked, glucose substituted | cytosol | 2.4.1.52 | 1590_._608_._peg_._489 or 1590_._608_._peg_._495 or 1590_._608_._peg_._496 | -
rxn05457_c: [Acyl-carrier-protein] acetyltransferase | CoA + Myristoyl-ACP <-> Myristoyl-CoA + ACP | cytosol | - | 1590_._608_._peg_._374 | -
rxn05459_c: stearyl-ACP:[acyl-carrier-protein] transferase | CoA + H+ + Octodecanoyl-ACP <-> strcoa + ACP | cytosol | 2.3.1.3 | 1590_._608_._peg_._374 | -
rxn05453_c: 13-methyl-tetra-decanoyl-ACP:[acyl-carrier-protein] transferase | CoA + 2 H+ + 13-methyl-tetra-decanoyl-ACP <-> fa3coa + ACP | cytosol | 2.3.1.0 | 1590_._608_._peg_._374 | -
rxn05358_c: 2-methylbutanoyl-CoA:[acyl-carrier-protein] transferase | 2-Methylbutyryl-CoA + ACP <-> CoA + H+ + 2-methylbutyryl-ACP | cytosol | 2.3.1.0 | 1590_._608_._peg_._374 | -
rxn05359_c: 4-methyl-3-oxo-hexanoyl-ACP:malonyl-[acyl-carrier-protein] C-acyltransferase (decarboxylating) | Malonyl-acyl-carrierprotein- + 2-methylbutyryl-ACP -> CO2 + ACP + 4-methyl-3-oxo-hexanoyl-ACP | cytosol | 2.3.1.0 | (1590_._608_._peg_._1336 or 1590_._608_._peg_._376) and 1590_._608_._peg_._372 | -
rxn05408_c: 2-methylpropionyl-CoA:[acyl-carrier-protein] transferase | Isobutyryl-CoA + ACP <-> CoA + H+ + isobutyryl-ACP | cytosol | 2.3.1.0 | 1590_._608_._peg_._374 | -
rxn05409_c: 2-methylpropionyl-ACP:malonyl-[acyl-carrier-protein] C-acyltransferase (decarboxylating) | Malonyl-acyl-carrierprotein- + isobutyryl-ACP -> CO2 + ACP + 4-methyl-3-oxo-pentanoyl-ACP | cytosol | 2.3.1.0 | (1590_._608_._peg_._1336 or 1590_._608_._peg_._376) and 1590_._608_._peg_._372 | -
rxn05452_c: 14-methyl-hexa-decanoyl-ACP:[acyl-carrier-protein] transferase | CoA + 2 H+ + 14-methyl-hexa-decanoyl-ACP <-> fa12coa + ACP | cytosol | 2.3.1.0 | 1590_._608_._peg_._374 | -
rxn10215_c: anteisoheptadecanoyl-1-acylglycerol-3-phosphate O-acyltransferase | fa12coa + 1-anteisoheptadecanoyl-sn-glycerol 3-phosphate -> CoA + H+ + 1,2-dianteisoheptadecanoyl-sn-glycerol 3-phosphate | cytosol | 2.3.1.51 | - | -
rxn10221_c: anteisoheptadecanoyl-phosphatidate cytidylyltransferase | CTP + 1,2-dianteisoheptadecanoyl-sn-glycerol 3-phosphate <-> PPi + H+ + CDP-1,2-dianteisoheptadecanoylglycerol | cytosol | 2.7.7.41 | 1590_._608_._peg_._27 | -
rxn10260_c: anteisoheptadecanoyl-CDPdiacylglycerol:sn-glycerol-3-phosphate 3-phosphatidyltransferase | Glycerol-3-phosphate + CDP-1,2-dianteisoheptadecanoylglycerol <-> CMP + Dianteisoheptadecanoylphosphatidylglycerophosphate | cytosol | 2.7.8.5 | 1590_._608_._peg_._2700 | -
rxn10266_c: anteisoheptadecanoyl-Phosphatidylglycerophosphate phosphohydrolase | H2O + Dianteisoheptadecanoylphosphatidylglycerophosphate -> Phosphate + H+ + Dianteisoheptadecanoylphosphatidylglycerol | cytosol | 3.1.3.27 | - | -
rxn10338_c: anteisoheptadecanoyl-cardiolipin synthase | 2 Dianteisoheptadecanoylphosphatidylglycerol -> Glycerol + Anteisoheptadecanoylcardiolipin (B. subtilis) | cytosol | - | - | -
rxn08669_c: Glycerophosphodiester phosphodiesterase (Glycerophosphoglycerol) | H2O + Glycerophosphoglycerol <-> H+ + Glycerol-3-phosphate + Glycerol | cytosol | 3.1.4.46 | 1590_._608_._peg_._3207 or 1590_._608_._peg_._462 or 1590_._608_._peg_._511 | -
rxn10262_c: isopentadecanoyl-CDPdiacylglycerol:sn-glycerol-3-phosphate 3-phosphatidyltransferase | Glycerol-3-phosphate + CDP-1,2-diisopentadecanoylglycerol <-> CMP + Diisopentadecanoylphosphatidylglycerophosphate | cytosol | 2.7.8.5 | 1590_._608_._peg_._2700 | -
rxn10263_c: anteisopentadecanoyl-CDPdiacylglycerol:sn-glycerol-3-phosphate 3-phosphatidyltransferase | Glycerol-3-phosphate + CDP-1,2-dianteisopentadecanoylglycerol <-> CMP + Dianteisopentadecanoylphosphatidylglycerophosphate | cytosol | 2.7.8.5 | 1590_._608_._peg_._2700 | -
rxn09111_c: Phosphatidylglycerol synthase (n-C16:0) | Glycerol-3-phosphate + CDP-1,2-dihexadecanoylglycerol <-> CMP + Phosphatidylglycerophosphate dihexadecanoyl | cytosol | 2.7.8.5 | 1590_._608_._peg_._2700 | -
rxn09114_c: Phosphatidylglycerol synthase (n-C18:1) | Glycerol-3-phosphate + CDP-1,2-dioctadec-11-enoylglycerol <-> CMP + Phosphatidylglycerophosphate dioctadec-11-enoyl | cytosol | 2.7.8.5 | 1590_._608_._peg_._2700 | -
rxn10264_c: isohexadecanoyl-CDPdiacylglycerol:sn-glycerol-3-phosphate 3-phosphatidyltransferase | Glycerol-3-phosphate + CDP-1,2-diisohexadecanoylglycerol <-> CMP + Diisohexadecanoylphosphatidylglycerophosphate | cytosol | 2.7.8.5 | 1590_._608_._peg_._2700 | -
rxn09113_c: Phosphatidylglycerol synthase (n-C18:0) | Glycerol-3-phosphate + CDP-1,2-dioctadecanoylglycerol <-> CMP + Phosphatidylglycerophosphate dioctadecanoyl | cytosol | 2.7.8.5 | 1590_._608_._peg_._2700 | -
rxn09110_c: Phosphatidylglycerol synthase (n-C14:1) | Glycerol-3-phosphate + CDP-1,2-ditetradec-7-enoylglycerol <-> CMP + Phosphatidylglycerophosphate ditetradec-7-enoyl | cytosol | 2.7.8.5 | 1590_._608_._peg_._2700 | -
rxn09109_c: Phosphatidylglycerol synthase (n-C14:0) | Glycerol-3-phosphate + CDP-1,2-ditetradecanoylglycerol <-> CMP + Phosphatidylglycerophosphate ditetradecanoyl | cytosol | 2.7.8.5 | 1590_._608_._peg_._2700 | -
rxn10259_c: isoheptadecanoyl-CDPdiacylglycerol:sn-glycerol-3-phosphate 3-phosphatidyltransferase | Glycerol-3-phosphate + CDP-1,2-diisoheptadecanoylglycerol <-> CMP + Diisoheptadecanoylphosphatidylglycerophosphate | cytosol | 2.7.8.5 | 1590_._608_._peg_._2700 | -
rxn10265_c: isoheptadecanoyl-Phosphatidylglycerophosphate phosphohydrolase | H2O + Diisoheptadecanoylphosphatidylglycerophosphate -> Phosphate + H+ + Diisoheptadecanoylphosphatidylglycerol | cytosol | 3.1.3.27 | - | -
rxn10337_c: isoheptadecanoyl-cardiolipin synthase | 2 Diisoheptadecanoylphosphatidylglycerol -> Glycerol + Isoheptadecanoylcardiolipin (B. subtilis) | cytosol | - | - | -
rxn10261_c: isotetradecanoyl-CDPdiacylglycerol:sn-glycerol-3-phosphate 3-phosphatidyltransferase | Glycerol-3-phosphate + CDP-1,2-diisotetradecanoylglycerol <-> CMP + Diisotetradecanoylphosphatidylglycerophosphate | cytosol | 2.7.8.5 | 1590_._608_._peg_._2700 | -
rxn09108_c: Phosphatidylglycerol synthase (n-C12:0) | Glycerol-3-phosphate + CDP-1,2-didodecanoylglycerol <-> CMP + Phosphatidylglycerophosphate didodecanoyl | cytosol | 2.7.8.5 | 1590_._608_._peg_._2700 | -
rxn09112_c: Phosphatidylglycerol synthase (n-C16:1) | Glycerol-3-phosphate + CDP-1,2-dihexadec-9-enoylglycerol <-> CMP + Phosphatidylglycerophosphate dihexadec-9-enoyl | cytosol | 2.7.8.5 | 1590_._608_._peg_._2700 | -
rxn08822_c: Lysophospholipase L2 (2-acylglycerophosphotidate, n-C18:0) | 2 H+ + Glycerol-3-phosphate + ocdca -> H2O + 2-octadecanoyl-sn-glycerol 3-phosphate | cytosol | 3.1.1.5 | - | -
rxn09128_c: Phospholipase A1 (phosphatidate, n-C18:0) (periplasm) | H+ + ocdca + 2-octadecanoyl-sn-glycerol 3-phosphate -> H2O + 1,2-dioctadecanoyl-sn-glycerol 3-phosphate | cytosol | 3.1.1.32 | - | -
rxn08311_c: CDP-diacylglycerol synthetase (n-C18:0) | CTP + 1,2-dioctadecanoyl-sn-glycerol 3-phosphate <-> PPi + H+ + CDP-1,2-dioctadecanoylglycerol | cytosol | 2.7.7.41 | 1590_._608_._peg_._27 | -
rxn08299_c: diacylglycerol kinase (n-C18:0) | ADP + 1,2-dioctadecanoyl-sn-glycerol 3-phosphate -> ATP + 1,2-Diacyl-sn-glycerol dioctadecanoyl | cytosol | 2.7.1.107 | - | -
rxn10282_c: stearoyl-UDP-glucosyltransferase (monoglucosyl) | UDP-glucose + 1,2-Diacyl-sn-glycerol dioctadecanoyl -> UDP + Monoglucosyl-1,2 distearoylglycerol | cytosol | - | - | -
rxn10273_c: stearoyl-UDP-glucosyltransferase (diglucosyl) | UDP-glucose + Monoglucosyl-1,2 distearoylglycerol -> UDP + Diglucosyl-1,2 distearoylglycerol | cytosol | - | - | -
rxn10291_c: stearoyl-lipoteichoic acid synthesis (n=24), linked, unsubstituted | 24 CDPglycerol + Diglucosyl-1,2 distearoylglycerol -> 24 CMP + 24 H+ + Stearoyllipoteichoic acid (n=24), linked, unsubstituted | cytosol | 2.7.8.12 | - | -
rxn10300_c: stearoyl-lipoteichoic acid synthesis (n=24), linked, glucose substituted | 24 UDP-glucose + Stearoyllipoteichoic acid (n=24), linked, unsubstituted <-> 24 UDP + Stearoyllipoteichoic acid (n=24), linked, glucose substituted | cytosol | 2.4.1.52 | 1590_._608_._peg_._489 or 1590_._608_._peg_._495 or 1590_._608_._peg_._496 | -
rxn10318_c: stearoyl-lipoteichoic acid synthesis (n=24), unlinked, D-alanine substituted | 24 ATP + 24 D-Alanine + Stearoyllipoteichoic acid (n=24), linked, unsubstituted -> 24 PPi + 24 AMP + 48 H+ + Stearoyllipoteichoic acid (n=24), linked, D-alanine substituted | cytosol | - | 1590_._608_._peg_._59 | -
rxn10309_c: stearoyl-lipoteichoic acid synthesis (n=24), linked, N-acetylglucosamine substituted | 24 UDP-N-acetylglucosamine + Stearoyllipoteichoic acid (n=24), linked, unsubstituted -> 24 UDP + Stearoyllipoteichoic acid (n=24), linked, N-acetyl-D-glucosamine | cytosol | 2.7.8.- | - | -
rxn10205_c: isoheptadecanoyl-glycerol-3-phosphate O-acyltransferase | Glycerol-3-phosphate + fa11coa -> CoA + 1-isoheptadecanoyl-sn-glycerol 3-phosphate | cytosol | 2.3.1.15 | - | -
rxn10214_c: isoheptadecanoyl-1-acylglycerol-3-phosphate O-acyltransferase | fa11coa + 1-isoheptadecanoyl-sn-glycerol 3-phosphate -> CoA + H+ + 1,2-diisoheptadecanoyl-sn-glycerol 3-phosphate | cytosol | 2.3.1.51 | - | -
rxn10220_c: isoheptadecanoyl-phosphatidate cytidylyltransferase | CTP + 1,2-diisoheptadecanoyl-sn-glycerol 3-phosphate <-> PPi + H+ + CDP-1,2-diisoheptadecanoylglycerol | cytosol | 2.7.7.41 | 1590_._608_._peg_._27 | -
rxn10226_c: isoheptadecanoyl-CDPdiacylglycerol-serine O-phosphatidyltransferase | L-Serine + CDP-1,2-diisoheptadecanoylglycerol -> CMP + 2 H+ + Diisoheptadecanoylphosphatidylserine | cytosol | 2.7.8.8 | - | -
rxn10232_c: isoheptadecanoyl-phosphatidylserine decarboxylase | 2 H+ + Diisoheptadecanoylphosphatidylserine -> CO2 + Diisoheptadecanoylphosphatidylethanolamine | cytosol | 4.1.1.65 | - | -
rxn10253_c: isoheptadecanoyl-Diacylglycerol kinase | ADP + 1,2-diisoheptadecanoyl-sn-glycerol 3-phosphate -> ATP + 1,2-Diisoheptadecanoyl-sn-glycerol | cytosol | 2.7.1.107 | - | -
rxn10283_c: isoheptadecanoyl-UDP-glucosyltransferase (monoglucosyl) | UDP-glucose + 1,2-Diisoheptadecanoyl-sn-glycerol -> UDP + Monoglucosyl-1,2 diisoheptadecanoylglycerol | cytosol | - | - | -
rxn10274_c: isoheptadecanoyl-UDP-glucosyltransferase (diglucosyl) | UDP-glucose + Monoglucosyl-1,2 diisoheptadecanoylglycerol -> UDP + Diglucosyl-1,2 diisoheptadecanoylglycerol | cytosol | - | - | -
rxn10292_c: isoheptadecanoyl-lipoteichoic acid synthesis (n=24), linked, unsubstituted | 24 CDPglycerol + Diglucosyl-1,2 diisoheptadecanoylglycerol -> 24 CMP + 24 H+ + Isoheptadecanoyllipoteichoic acid (n=24), linked, unsubstituted | cytosol | 2.7.8.12 | - | -
rxn10301_c: isoheptadecanoyl-lipoteichoic acid synthesis (n=24), linked, glucose substituted | 24 UDP-glucose + Isoheptadecanoyllipoteichoic acid (n=24), linked, unsubstituted <-> 24 UDP + Isoheptadecanoyllipoteichoic acid (n=24), linked, glucose substituted | cytosol | 2.4.1.52 | 1590_._608_._peg_._489 or 1590_._608_._peg_._495 or 1590_._608_._peg_._496 | -
rxn10319_c: isoheptadecanoyl-lipoteichoic acid synthesis (n=24), unlinked, D-alanine substituted | 24 ATP + 24 D-Alanine + Isoheptadecanoyllipoteichoic acid (n=24), linked, unsubstituted -> 24 PPi + 24 AMP + 48 H+ + Isoheptadecanoyllipoteichoic acid (n=24), linked, D-alanine substituted | cytosol | - | 1590_._608_._peg_._59 | -
rxn10310_c: isoheptadecanoyl-lipoteichoic acid synthesis (n=24), linked, N-acetylglucosamine substituted | 24 UDP-N-acetylglucosamine + Isoheptadecanoyllipoteichoic acid (n=24), linked, unsubstituted -> 24 UDP + Isoheptadecanoyllipoteichoic acid (n=24), linked, N-acetyl-D-glucosamine | cytosol | 2.7.8.- | - | -
rxn10206_c: anteisoheptadecanoyl-glycerol-3-phosphate O-acyltransferase | Glycerol-3-phosphate + fa12coa -> CoA + 1-anteisoheptadecanoyl-sn-glycerol 3-phosphate | cytosol | 2.3.1.15 | - | -
rxn10227_c: anteisoheptadecanoyl-CDPdiacylglycerol-serine O-phosphatidyltransferase | L-Serine + CDP-1,2-dianteisoheptadecanoylglycerol -> CMP + 2 H+ + Dianteisoheptadecanoylphosphatidylserine | cytosol | 2.7.8.8 | - | -
rxn10233_c: anteisoheptadecanoyl-phosphatidylserine decarboxylase | 2 H+ + Dianteisoheptadecanoylphosphatidylserine -> CO2 + Dianteisoheptadecanoylphosphatidylethanolamine | cytosol | 4.1.1.65 | - | -
rxn10254_c: anteisoheptadecanoyl-Diacylglycerol kinase | ADP + 1,2-dianteisoheptadecanoyl-sn-glycerol 3-phosphate -> ATP + 1,2-Dianteisoheptadecanoyl-sn-glycerol | cytosol | 2.7.1.107 | - | -
rxn10284_c: anteisoheptadecanoyl-UDP-glucosyltransferase (monoglucosyl) | UDP-glucose + 1,2-Dianteisoheptadecanoyl-sn-glycerol -> UDP + Monoglucosyl-1,2 dianteisoheptadecanoylglycerol | cytosol | - | - | -
rxn10275_c: anteisoheptadecanoyl-UDP-glucosyltransferase (diglucosyl) | UDP-glucose + Monoglucosyl-1,2 dianteisoheptadecanoylglycerol -> UDP + Diglucosyl-1,2 dianteisoheptadecanoylglycerol | cytosol | - | - | -
rxn10293_c: anteisoheptadecanoyl-lipoteichoic acid synthesis (n=24), linked, unsubstituted | 24 CDPglycerol + Diglucosyl-1,2 dianteisoheptadecanoylglycerol -> 24 CMP + 24 H+ + Anteisoheptadecanoyllipoteichoic acid (n=24), linked, unsubstituted | cytosol | 2.7.8.12 | - | -
rxn10302_c: anteisoheptadecanoyl-lipoteichoic acid synthesis (n=24), linked, glucose substituted | 24 UDP-glucose + Anteisoheptadecanoyllipoteichoic acid (n=24), linked, unsubstituted <-> 24 UDP + Anteisoheptadecanoyllipoteichoic acid (n=24), linked, glucose substituted | cytosol | 2.4.1.52 | 1590_._608_._peg_._489 or 1590_._608_._peg_._495 or 1590_._608_._peg_._496 | -
rxn10320_c: anteisoheptadecanoyl-lipoteichoic acid synthesis (n=24), unlinked, D-alanine substituted | 24 ATP + 24 D-Alanine + Anteisoheptadecanoyllipoteichoic acid (n=24), linked, unsubstituted -> 24 PPi + 24 AMP + 48 H+ + Anteisoheptadecanoyllipoteichoic acid (n=24), linked, D-alanine substituted | cytosol | - | 1590_._608_._peg_._59 | -
rxn10311_c: anteisoheptadecanoyl-lipoteichoic acid synthesis (n=24), linked, N-acetylglucosamine substituted | 24 UDP-N-acetylglucosamine + Anteisoheptadecanoyllipoteichoic acid (n=24), linked, unsubstituted -> 24 UDP + Anteisoheptadecanoyllipoteichoic acid (n=24), linked, N-acetyl-D-glucosamine | cytosol | 2.7.8.- | - | -
rxn05451_c: 12-methyl-tetra-decanoyl-ACP:[acyl-carrier-protein] transferase | CoA + 2 H+ + 12-methyl-tetra-decanoyl-ACP <-> fa4coa + ACP | cytosol | 2.3.1.0 | 1590_._608_._peg_._374 | -
rxn05455_c: 12-methyl-tridecanoyl-ACP:[acyl-carrier-protein] transferase | CoA + 2 H+ + 12-methyl-tridecanoyl-ACP <-> fa1coa + ACP | cytosol | 2.3.1.0 | 1590_._608_._peg_._374 | -
rxn05454_c: 15-methyl-hexa-decanoyl-ACP:[acyl-carrier-protein] transferase | CoA + 2 H+ + 15-methyl-hexa-decanoyl-ACP <-> fa11coa + ACP | cytosol | 2.3.1.0 | 1590_._608_._peg_._374 | -
rxn05456_c: 14-methyl-pentadecanoyl-ACP:[acyl-carrier-protein] transferase | CoA + 2 H+ + 14-methyl-pentadecanoyl-ACP <-> fa6coa + ACP | cytosol | 2.3.1.0 | 1590_._608_._peg_._374 | -
rxn05383_c: 3-methylbutanoyl-CoA:[acyl-carrier-protein] transferase | Isovaleryl-CoA + ACP <-> CoA + H+ + isovaleryl-ACP | cytosol | 2.3.1.0 | 1590_._608_._peg_._374 | -
rxn05384_c: 3-methylbutanoyl-ACP:malonyl-[acyl-carrier-protein] C-acyltransferase (decarboxylating) | Malonyl-acyl-carrierprotein- + isovaleryl-ACP -> CO2 + ACP + 5-methyl-3-oxo-hexanoyl-ACP | cytosol | 2.3.1.0 | (1590_._608_._peg_._1336 or 1590_._608_._peg_._376) and 1590_._608_._peg_._372 | -
rxn05385_c: 5-methyl-3-oxo-hexanoyl-ACP:NADP+ oxidoreductase | NADPH + H+ + 5-methyl-3-oxo-hexanoyl-ACP -> NADP + 5-methyl-3-hydroxy-hexanoyl-ACP | cytosol | 1.1.1.0 | - | -
rxn05386_c: 5-methyl-3-hydroxy-hexanoyl-ACP hydro-lyase | 5-methyl-3-hydroxy-hexanoyl-ACP -> H2O + 5-methyl-trans-hex-2-enoyl-ACP | cytosol | 4.2.1.0 | - | -
rxn05439_c: 5-methyl-trans-hex-2-enoyl-ACP:NAD+ oxidoreductase (A-specific) | NADH + H+ + 5-methyl-trans-hex-2-enoyl-ACP -> NAD + 5-methyl-hexanoyl-ACP | cytosol | 1.3.1.0 | 1590_._608_._peg_._366 | -
rxn05388_c: 5-methyl-hexanoyl-ACP:malonyl-[acyl-carrier-protein] C-acyltransferase (decarboxylating) | Malonyl-acyl-carrierprotein- + 5-methyl-hexanoyl-ACP -> CO2 + ACP + 7-methyl-3-oxo-octanoyl-ACP | cytosol | 2.3.1.0 | (1590_._608_._peg_._1336 or 1590_._608_._peg_._376) and 1590_._608_._peg_._372 | -
rxn05389_c: 7-methyl-3-oxo-octanoyl-ACP:NADP+ oxidoreductase | NADPH + H+ + 7-methyl-3-oxo-octanoyl-ACP -> NADP + 7-methyl-3-hydroxy-octanoyl-ACP | cytosol | 1.1.1.0 | - | -
rxn05390_c: 7-methyl-3-hydroxy-octanoyl-ACP hydro-lyase | 7-methyl-3-hydroxy-octanoyl-ACP -> H2O + 7-methyl-trans-oct-2-enoyl-ACP | cytosol | 4.2.1.0 | - | -
rxn05440_c: 7-methyl-trans-oct-2-enoyl-ACP:NAD+ oxidoreductase (A-specific) | NADH + H+ + 7-methyl-trans-oct-2-enoyl-ACP -> NAD + 7-methyl-octanoyl-ACP | cytosol | 1.3.1.0 | 1590_._608_._peg_._366 | -
rxn05392_c: 7-methyl-octanoyl-ACP:malonyl-[acyl-carrier-protein] C-acyltransferase (decarboxylating) | Malonyl-acyl-carrierprotein- + 7-methyl-octanoyl-ACP -> CO2 + ACP + 9-methyl-3-oxo-decanoyl-ACP | cytosol | 2.3.1.0 | (1590_._608_._peg_._1336 or 1590_._608_._peg_._376) and 1590_._608_._peg_._372 | -
rxn05393_c: 9-methyl-3-oxo-decanoyl-ACP:NADP+ oxidoreductase | NADPH + H+ + 9-methyl-3-oxo-decanoyl-ACP -> NADP + 9-methyl-3-hydroxy-decanoyl-ACP | cytosol | 1.1.1.0 | - | -
rxn05394_c: 9-methyl-3-hydroxy-decanoyl-ACP hydro-lyase | 9-methyl-3-hydroxy-decanoyl-ACP -> H2O + 9-methyl-trans-dec-2-enoyl-ACP | cytosol | 4.2.1.0 | - | -
rxn05441_c: 9-methyl-trans-dec-2-enoyl-ACP:NAD+ oxidoreductase (A-specific) | NADH + H+ + 9-methyl-trans-dec-2-enoyl-ACP -> NAD + 9-methyl-decanoyl-ACP | cytosol | 1.3.1.0 | 1590_._608_._peg_._366 | -
rxn05396_c: 9-methyl-decanoyl-ACP:malonyl-[acyl-carrier-protein] C-acyltransferase (decarboxylating) | Malonyl-acyl-carrierprotein- + 9-methyl-decanoyl-ACP -> CO2 + ACP + 11-methyl-3-oxo-dodecanoyl-ACP | cytosol | 2.3.1.0 | (1590_._608_._peg_._1336 or 1590_._608_._peg_._376) and 1590_._608_._peg_._372 | -
rxn05397_c: 11-methyl-3-oxo-dodecanoyl-ACP:NADP+ oxidoreductase | NADPH + H+ + 11-methyl-3-oxo-dodecanoyl-ACP -> NADP + 11-methyl-3-hydroxy-dodecanoyl-ACP | cytosol | 1.1.1.0 | - | -
rxn05398_c: 11-methyl-3-hydroxy-dodecanoyl-ACP hydro-lyase | 11-methyl-3-hydroxy-dodecanoyl-ACP -> H2O + 11-methyl-trans-dodec-2-enoyl-ACP | cytosol | 4.2.1.0 | - | -
rxn05442_c: 11-methyl-trans-dodec-2-enoyl-ACP:NAD+ oxidoreductase (A-specific) | NADH + H+ + 11-methyl-trans-dodec-2-enoyl-ACP -> NAD + 11-methyl-dodecanoyl-ACP | cytosol | 1.3.1.0 | 1590_._608_._peg_._366 | -
rxn05400_c: 11-methyl-dodecanoyl-ACP:malonyl-[acyl-carrier-protein] C-acyltransferase (decarboxylating) | Malonyl-acyl-carrierprotein- + 11-methyl-dodecanoyl-ACP -> CO2 + ACP + 13-methyl-3-oxo-tetra-decanoyl-ACP | cytosol | 2.3.1.0 | (1590_._608_._peg_._1336 or 1590_._608_._peg_._376) and 1590_._608_._peg_._372 | -
rxn05401_c: 13-methyl-3-oxo-tetra-decanoyl-ACP:NADP+ oxidoreductase | NADPH + H+ + 13-methyl-3-oxo-tetra-decanoyl-ACP -> NADP + 13-methyl-3-hydroxy-tetra-decanoyl-ACP | cytosol | 1.1.1.0 | - | -
rxn05402_c: 13-methyl-3-hydroxy-tetra-decanoyl-ACP hydro-lyase | 13-methyl-3-hydroxy-tetra-decanoyl-ACP -> H2O + 13-methyl-trans-tetra-dec-2-enoyl-ACP | cytosol | 4.2.1.0 | - | -
rxn05443_c: 13-methyl-trans-tetra-dec-2-enoyl-ACP:NAD+ oxidoreductase (A-specific) | NADH + H+ + 13-methyl-trans-tetra-dec-2-enoyl-ACP -> NAD + 13-methyl-tetra-decanoyl-ACP | cytosol | 1.3.1.0 | 1590_._608_._peg_._366 | -
rxn05404_c: 13-methyl-tetra-decanoyl-ACP:malonyl-[acyl-carrier-protein] C-acyltransferase (decarboxylating) | Malonyl-acyl-carrierprotein- + 13-methyl-tetra-decanoyl-ACP -> CO2 + ACP + 15-methyl-3-oxo-hexa-decanoyl-ACP | cytosol | 2.3.1.0 | (1590_._608_._peg_._1336 or 1590_._608_._peg_._376) and 1590_._608_._peg_._372 | -
rxn05405_c: 15-methyl-3-oxo-hexa-decanoyl-ACP:NADP+ oxidoreductase | NADPH + H+ + 15-methyl-3-oxo-hexa-decanoyl-ACP -> NADP + 15-methyl-3-hydroxy-hexa-decanoyl-ACP | cytosol | 1.1.1.0 | - | -
rxn05406_c: 15-methyl-3-hydroxy-hexa-decanoyl-ACP hydro-lyase | 15-methyl-3-hydroxy-hexa-decanoyl-ACP -> H2O + 15-methyl-trans-hexa-dec-2-enoyl-ACP | cytosol | 4.2.1.0 | - | -
rxn05444_c: 15-methyl-trans-hexa-dec-2-enoyl-ACP:NAD+ oxidoreductase (A-specific) | NADH + H+ + 15-methyl-trans-hexa-dec-2-enoyl-ACP -> NAD + 15-methyl-hexa-decanoyl-ACP | cytosol | 1.3.1.0 | 1590_._608_._peg_._366 | -
rxn05360_c: 4-methyl-3-oxo-hexanoyl-ACP:NADP+ oxidoreductase | NADPH + H+ + 4-methyl-3-oxo-hexanoyl-ACP -> NADP + 4-methyl-3-hydroxy-hexanoyl-ACP | cytosol | 1.1.1.0 | - | -
rxn05361_c: 4-methyl-3-hydroxy-hexanoyl-ACP hydro-lyase | 4-methyl-3-hydroxy-hexanoyl-ACP -> H2O + 4-methyl-trans-hex-2-enoyl-ACP | cytosol | 4.2.1.0 | - | -
rxn05433_c: 4-methyl-trans-hex-2-enoyl-ACP:NAD+ oxidoreductase (A-specific) | NADH + H+ + 4-methyl-trans-hex-2-enoyl-ACP -> NAD + 4-methyl-hexanoyl-ACP | cytosol | 1.3.1.0 | 1590_._608_._peg_._366 | -
rxn05363_c: 4-methyl-hexanoyl-ACP:malonyl-[acyl-carrier-protein] C-acyltransferase (decarboxylating) | Malonyl-acyl-carrierprotein- + 4-methyl-hexanoyl-ACP -> CO2 + ACP + 6-methyl-3-oxo-octanoyl-ACP | cytosol | 2.3.1.0 | (1590_._608_._peg_._1336 or 1590_._608_._peg_._376) and 1590_._608_._peg_._372 | -
rxn05364_c: 6-methyl-3-oxo-octanoyl-ACP:NADP+ oxidoreductase | NADPH + H+ + 6-methyl-3-oxo-octanoyl-ACP -> NADP + 6-methyl-3-hydroxy-octanoyl-ACP | cytosol | 1.1.1.0 | - | -
rxn05365_c: 6-methyl-3-hydroxy-octanoyl-ACP hydro-lyase | 6-methyl-3-hydroxy-octanoyl-ACP -> H2O + 6-methyl-trans-oct-2-enoyl-ACP | cytosol | 4.2.1.0 | - | -
rxn05434_c: 6-methyl-trans-oct-2-enoyl-ACP:NAD+ oxidoreductase (A-specific) | NADH + H+ + 6-methyl-trans-oct-2-enoyl-ACP -> NAD + 6-methyl-octanoyl-ACP | cytosol | 1.3.1.0 | 1590_._608_._peg_._366 | -
rxn05367_c: 6-methyl-octanoyl-ACP:malonyl-[acyl-carrier-protein] C-acyltransferase (decarboxylating) | Malonyl-acyl-carrierprotein- + 6-methyl-octanoyl-ACP -> CO2 + ACP + 8-methyl-3-oxo-decanoyl-ACP | cytosol | 2.3.1.0 | (1590_._608_._peg_._1336 or 1590_._608_._peg_._376) and 1590_._608_._peg_._372 | -
rxn05368_c: 8-methyl-3-oxo-decanoyl-ACP:NADP+ oxidoreductase | NADPH + H+ + 8-methyl-3-oxo-decanoyl-ACP -> NADP + 8-methyl-3-hydroxy-decanoyl-ACP | cytosol | 1.1.1.0 | - | -
rxn05369_c: 8-methyl-3-hydroxy-decanoyl-ACP hydro-lyase | 8-methyl-3-hydroxy-decanoyl-ACP -> H2O + 8-methyl-trans-dec-2-enoyl-ACP | cytosol | 4.2.1.0 | - | -
rxn05435_c: 8-methyl-trans-dec-2-enoyl-ACP:NAD+ oxidoreductase (A-specific) | NADH + H+ + 8-methyl-trans-dec-2-enoyl-ACP -> NAD + 8-methyl-decanoyl-ACP | cytosol | 1.3.1.0 | 1590_._608_._peg_._366 | -
rxn05371_c: 8-methyl-decanoyl-ACP:malonyl-[acyl-carrier-protein] C-acyltransferase (decarboxylating) | Malonyl-acyl-carrierprotein- + 8-methyl-decanoyl-ACP -> CO2 + ACP + 10-methyl-3-oxo-dodecanoyl-ACP | cytosol | 2.3.1.0 | (1590_._608_._peg_._1336 or 1590_._608_._peg_._376) and 1590_._608_._peg_._372 | -
rxn05372_c: 10-methyl-3-oxo-dodecanoyl-ACP:NADP+ oxidoreductase | NADPH + H+ + 10-methyl-3-oxo-dodecanoyl-ACP -> NADP + 10-methyl-3-hydroxy-dodecanoyl-ACP | cytosol | 1.1.1.0 | - | -
rxn05373_c: 10-methyl-3-hydroxy-dodecanoyl-ACP hydro-lyase | 10-methyl-3-hydroxy-dodecanoyl-ACP -> H2O + 10-methyl-trans-dodec-2-enoyl-ACP | cytosol | 4.2.1.0 | - | -
rxn05436_c: 10-methyl-trans-dodec-2-enoyl-ACP:NAD+ oxidoreductase (A-specific) | NADH + H+ + 10-methyl-trans-dodec-2-enoyl-ACP -> NAD + 10-methyl-dodecanoyl-ACP | cytosol | 1.3.1.0 | 1590_._608_._peg_._366 | -
rxn05375_c: 10-methyl-dodecanoyl-ACP:malonyl-[acyl-carrier-protein] C-acyltransferase (decarboxylating) | Malonyl-acyl-carrierprotein- + 10-methyl-dodecanoyl-ACP -> CO2 + ACP + 12-methyl-3-oxo-tetra-decanoyl-ACP | cytosol | 2.3.1.0 | (1590_._608_._peg_._1336 or 1590_._608_._peg_._376) and 1590_._608_._peg_._372 | -
rxn05376_c: 12-methyl-3-oxo-tetra-decanoyl-ACP:NADP+ oxidoreductase | NADPH + H+ + 12-methyl-3-oxo-tetra-decanoyl-ACP -> NADP + 12-methyl-3-hydroxy-tetra-decanoyl-ACP | cytosol | 1.1.1.0 | - | -
rxn05377_c: 12-methyl-3-hydroxy-tetra-decanoyl-ACP hydro-lyase | 12-methyl-3-hydroxy-tetra-decanoyl-ACP -> H2O + 12-methyl-trans-tetra-dec-2-enoyl-ACP | cytosol | 4.2.1.0 | - | -
rxn05437_c: 12-methyl-trans-tetra-dec-2-enoyl-ACP:NAD+ oxidoreductase (A-specific) | NADH + H+ + 12-methyl-trans-tetra-dec-2-enoyl-ACP -> NAD + 12-methyl-tetra-decanoyl-ACP | cytosol | 1.3.1.0 | 1590_._608_._peg_._366 | -